A KEGG organism pathway
Organism: Sphingomonas sp. R1 (Prokaryotes > Bacteria > Alphaproteobacteria > Sphingomonas)
The steps and any description are KEGG's general ones. This genome's genes are matched to them by orthology.
Only part of this genome's gene assignments is listed here. (part 3 of 4)

[Reaction sequence 37]
4. CTP <=> CDP. ATP + CDP <=> ADP + CTP (R00570, EC 2.7.4.6). Catalysed by nucleoside-diphosphate kinase: ndk.

[Reaction sequence 38 (genes listed for only part of it)]
1. L-Aspartate <=> Iminoaspartate. L-Aspartate + Oxygen <=> Iminoaspartate + Hydrogen peroxide (R00481, EC 1.4.3.16). Catalysed by L-aspartate oxidase: nadB (OIM94_12470).
2. Iminoaspartate <=> Quinolinate. Quinolinate + 2 H2O + Orthophosphate <=> Iminoaspartate + Glycerone phosphate (R04292, EC 2.5.1.72). Catalysed by quinolinate synthase: nadA (OIM94_08065).
3. Quinolinate <=> Nicotinate D-ribonucleotide. Nicotinate D-ribonucleotide + Diphosphate + CO2 <=> Quinolinate + 5-Phospho-alpha-D-ribose 1-diphosphate (R03348, EC 2.4.2.19). Catalysed by nicotinate-nucleotide pyrophosphorylase (carboxylating): nadC (OIM94_08050).
4. Nicotinate D-ribonucleotide <=> Deamino-NAD+. Reaction R03005.
5. Deamino-NAD+ <=> NAD+. Reaction R00189 or R00257.

[Reaction sequence 39 (genes listed for only part of it)]
1. Pyruvate <=> (R)-2-Methylmalate. Reaction R07399.
2. (R)-2-Methylmalate <=> 2-Methylmaleate. (R)-2-Methylmalate <=> 2-Methylmaleate + H2O (R03896, EC 4.2.1.35). Catalysed by 3-isopropylmalate/(R)-2-methylmalate dehydratase large subunit: leuC; 3-isopropylmalate/(R)-2-methylmalate dehydratase small subunit: leuD.
3. 2-Methylmaleate <=> D-erythro-3-Methylmalate. 2-Methylmaleate + H2O <=> D-erythro-3-Methylmalate (R03898, EC 4.2.1.35). Catalysed by 3-isopropylmalate/(R)-2-methylmalate dehydratase large subunit: leuC; 3-isopropylmalate/(R)-2-methylmalate dehydratase small subunit: leuD.
4. D-erythro-3-Methylmalate <=> 2-Oxobutanoate. 2-Oxobutanoate + CO2 + NADH + H+ <=> D-erythro-3-Methylmalate + NAD+ (R00994, EC 1.1.1.85). Catalysed by 3-isopropylmalate dehydrogenase: leuB.

[Reaction sequence 40 (genes listed for only part of it)]
1. Glycine + NAD+ <=> ADP-5-ethyl-4-methylthiazole-2-carboxylate. Reaction R12026.
2. ADP-5-ethyl-4-methylthiazole-2-carboxylate <=> 2-(2-Carboxy-4-methylthiazol-5-yl)ethyl phosphate. Reaction R10711.
3. New starting compound: Aminoimidazole ribotide <=> 4-Amino-2-methyl-5-(phosphooxymethyl)pyrimidine. Aminoimidazole ribotide + S-Adenosyl-L-methionine <=> 4-Amino-2-methyl-5-(phosphooxymethyl)pyrimidine + 5'-Deoxyadenosine + L-Methionine + Formate + CO (R03472, EC 4.1.99.17). Catalysed by phosphomethylpyrimidine synthase: thiC (OIM94_12795).
4. 4-Amino-2-methyl-5-(phosphooxymethyl)pyrimidine <=> 4-Amino-5-hydroxymethyl-2-methylpyrimidine diphosphate. ATP + 4-Amino-2-methyl-5-(phosphooxymethyl)pyrimidine <=> ADP + 4-Amino-5-hydroxymethyl-2-methylpyrimidine diphosphate (R04509, EC 2.7.4.7). Catalysed by hydroxymethylpyrimidine/phosphomethylpyrimidine kinase: thiD (OIM94_14070).
5. 4-Amino-5-hydroxymethyl-2-methylpyrimidine diphosphate + 2-(2-Carboxy-4-methylthiazol-5-yl)ethyl phosphate <=> Thiamin monophosphate. Reaction R10712.
6. Thiamin monophosphate <=> Thiamin diphosphate. ATP + Thiamin monophosphate <=> ADP + Thiamin diphosphate (R00617, EC 2.7.4.16). Catalysed by thiamine-monophosphate kinase: thiL (OIM94_16210).

[Reaction sequence 41 (genes listed for only part of it)]
1. 3-Phospho-D-glycerate <=> 3-Phosphonooxypyruvate. 3-Phospho-D-glycerate + NAD+ <=> 3-Phosphonooxypyruvate + NADH + H+ (R01513, EC 1.1.1.95). Catalysed by D-3-phosphoglycerate dehydrogenase / 2-oxoglutarate reductase: serA (OIM94_11495).
2. 3-Phosphonooxypyruvate <=> O-Phospho-L-serine. Reaction R04173.
3. O-Phospho-L-serine <=> L-Serine. O-Phospho-L-serine + H2O <=> L-Serine + Orthophosphate (R00582, EC 3.1.3.3). Catalysed by phosphoserine phosphatase: serB (OIM94_01410).

[Reaction sequence 42 (genes listed for only part of it)]
1. L-Methionine <=> S-Adenosyl-L-methionine. Orthophosphate + Diphosphate + S-Adenosyl-L-methionine <=> ATP + L-Methionine + H2O (R00177, EC 2.5.1.6). Catalysed by S-adenosylmethionine synthetase: metK (OIM94_14425).
2. S-Adenosyl-L-methionine <=> S-Adenosyl-L-homocysteine. Reaction R04858.
3. S-Adenosyl-L-homocysteine <=> L-Homocysteine. S-Adenosyl-L-homocysteine + H2O <=> Adenosine + L-Homocysteine (R00192, EC 3.13.2.1). Catalysed by adenosylhomocysteinase: ahcY (OIM94_04905).
4. L-Serine + L-Homocysteine <=> L-Cystathionine. Reaction R01290.

[Reaction sequence 43 (genes listed for only part of it)]
1. D-Ribulose 5-phosphate <=> D-Arabinose 5-phosphate. Reaction R01530.
2. D-Arabinose 5-phosphate <=> 3-Deoxy-D-manno-octulosonate 8-phosphate. 3-Deoxy-D-manno-octulosonate 8-phosphate + Orthophosphate <=> Phosphoenolpyruvate + D-Arabinose 5-phosphate + H2O (R03254, EC 2.5.1.55). Catalysed by 2-dehydro-3-deoxyphosphooctonate aldolase (KDO 8-P synthase): kdsA (OIM94_12325).
3. 3-Deoxy-D-manno-octulosonate 8-phosphate <=> 3-Deoxy-D-manno-octulosonate. Reaction R03350.
4. 3-Deoxy-D-manno-octulosonate <=> CMP-3-deoxy-D-manno-octulosonate. CTP + 3-Deoxy-D-manno-octulosonate <=> Diphosphate + CMP-3-deoxy-D-manno-octulosonate (R03351, EC 2.7.7.38). Catalysed by 3-deoxy-manno-octulosonate cytidylyltransferase (CMP-KDO synthetase): kdsB (OIM94_13120).

[Reaction sequence 44 (genes listed for only part of it)]
1. Propanoyl-CoA <=> (S)-Methylmalonyl-CoA. Reaction R01859.
2. (S)-Methylmalonyl-CoA <=> (R)-Methylmalonyl-CoA. (R)-Methylmalonyl-CoA <=> (S)-Methylmalonyl-CoA (R02765, EC 5.1.99.1). Catalysed by methylmalonyl-CoA/ethylmalonyl-CoA epimerase: mce (OIM94_03620).
3. (R)-Methylmalonyl-CoA <=> Succinyl-CoA (R00833, EC 5.4.99.2). Catalysed by methylmalonyl-CoA mutase: scpA (OIM94_03615).

[Reaction sequence 45 (genes listed for only part of it)]
1. D-Galactose <=> alpha-D-Galactose (R10619, EC 5.1.3.3). Catalysed by aldose 1-epimerase: OIM94_15955.
2. alpha-D-Galactose <=> alpha-D-Galactose 1-phosphate. Reaction R01092.
3. alpha-D-Galactose 1-phosphate + UDP-glucose <=> UDP-alpha-D-galactose + D-Glucose 1-phosphate. Reaction R00955.
4. UDP-alpha-D-galactose <=> UDP-glucose. UDP-glucose <=> UDP-alpha-D-galactose (R00291, EC 5.1.3.2). Catalysed by UDP-glucose 4-epimerase: galE (OIM94_15790).

[Further reactions]
- Acetyl-CoA <=> Malonyl-CoA. ATP + Acetyl-CoA + HCO3- <=> ADP + Orthophosphate + Malonyl-CoA (R00742, EC 6.4.1.2). Catalysed by acetyl-CoA carboxylase, biotin carboxylase subunit: accC (OIM94_08840); acetyl-CoA carboxylase carboxyl transferase subunit beta: accD (OIM94_03915); acetyl-CoA carboxylase biotin carboxyl carrier protein: accB (OIM94_08835).
- Malonyl-CoA + Acyl-carrier protein <=> Malonyl-[acyl-carrier protein]. Malonyl-CoA + Acyl-carrier protein <=> CoA + Malonyl-[acyl-carrier protein] (R01626, EC 2.3.1.39). Catalysed by [acyl-carrier-protein] S-malonyltransferase: fabD (OIM94_02710).
- 3-Oxo-OPC8-CoA <=> OPC6-CoA. OPC6-CoA + Acetyl-CoA <=> CoA + 3-Oxo-OPC8-CoA (R07891, EC 2.3.1.16). Catalysed by acetyl-CoA acyltransferase: OIM94_07900.
- 3-Oxo-OPC6-CoA <=> OPC4-CoA. OPC4-CoA + Acetyl-CoA <=> CoA + 3-Oxo-OPC6-CoA (R07895, EC 2.3.1.16). Catalysed by acetyl-CoA acyltransferase: OIM94_07900.
- 3-Oxo-OPC4-CoA <=> (+)-7-Isojasmonic acid CoA. (+)-7-Isojasmonic acid CoA + Acetyl-CoA <=> CoA + 3-Oxo-OPC4-CoA (R07899, EC 2.3.1.16). Catalysed by acetyl-CoA acyltransferase: OIM94_07900.
- Acetoacetyl-CoA <=> (R)-3-Hydroxybutanoyl-CoA. (R)-3-Hydroxybutanoyl-CoA + NADP+ <=> Acetoacetyl-CoA + NADPH + H+ (R01977, EC 1.1.1.36). Catalysed by acetoacetyl-CoA reductase: phbB (OIM94_14530).
- (2S)-Ethylmalonyl-CoA <=> (2R)-Ethylmalonyl-CoA (R09979, EC 5.1.99.1). Catalysed by methylmalonyl-CoA/ethylmalonyl-CoA epimerase: mce.
- 2-Oxoglutarate <=> L-Glutamate. L-Glutamate + NADP+ + H2O <=> 2-Oxoglutarate + Ammonia + NADPH + H+ (R00248, EC 1.4.1.13). Catalysed by glutamate synthase (NADPH) large chain: gltB (OIM94_13550).
- 6-(Hydroxymethyl)-7,8-dihydropterin <=> 6-Hydroxymethyl-7,8-dihydropterin diphosphate. ATP + 6-(Hydroxymethyl)-7,8-dihydropterin <=> AMP + 6-Hydroxymethyl-7,8-dihydropterin diphosphate (R03503, EC 2.7.6.3). Catalysed by 2-amino-4-hydroxy-6-hydroxymethyldihydropteridine diphosphokinase: folK (OIM94_07605).
- 6-(Hydroxymethyl)-7,8-dihydropterin <=> Dihydropteroate. 6-(Hydroxymethyl)-7,8-dihydropterin + 4-Aminobenzoate <=> Dihydropteroate + H2O (R03066, EC 2.5.1.15). Catalysed by dihydropteroate synthase: folP (OIM94_14090).
- 6-Hydroxymethyl-7,8-dihydropterin diphosphate <=> Dihydropteroate. 6-Hydroxymethyl-7,8-dihydropterin diphosphate + 4-Aminobenzoate <=> Diphosphate + Dihydropteroate (R03067, EC 2.5.1.15). Catalysed by dihydropteroate synthase: folP.
- S-Adenosyl-L-methionine <=> S-Adenosylmethioninamine. S-Adenosyl-L-methionine + H+ <=> S-Adenosylmethioninamine + CO2 (R00178, EC 4.1.1.50). Catalysed by S-adenosylmethionine decarboxylase: speD (OIM94_02305).
- S-Methyl-5-thio-D-ribose 1-phosphate <=> S-Methyl-5-thio-D-ribulose 1-phosphate (R04420, EC 5.3.1.23). Catalysed by methylthioribose-1-phosphate isomerase: mtnA (OIM94_02570).
- 2,3-Diketo-5-methylthiopentyl-1-phosphate <=> 1,2-Dihydroxy-5-(methylthio)pent-1-en-3-one. 2,3-Diketo-5-methylthiopentyl-1-phosphate + H2O <=> 1,2-Dihydroxy-5-(methylthio)pent-1-en-3-one + Orthophosphate (R07395, EC 3.1.3.77). Catalysed by enolase-phosphatase E1: mtnC (OIM94_02565).
- Cobalt-sirohydrochlorin <=> Cobalt-factor III. Cobalt-sirohydrochlorin + S-Adenosyl-L-methionine <=> Cobalt-factor III + S-Adenosyl-L-homocysteine (R05808, EC 2.1.1.151). Catalysed by precorrin-2/cobalt-factor-2 C20-methyltransferase: cobI.
- Cobalt-factor III <=> Cobalt-precorrin 4. S-Adenosyl-L-methionine + Cobalt-factor III + Reduced acceptor <=> S-Adenosyl-L-homocysteine + Cobalt-precorrin 4 + Acceptor (R11580, EC 2.1.1.272). Catalysed by precorrin-3B C17-methyltransferase / cobalt-factor III methyltransferase: cobJ.
- Cobalt-precorrin 4 <=> Cobalt-precorrin 5A. Cobalt-precorrin 4 + S-Adenosyl-L-methionine <=> Cobalt-precorrin 5A + S-Adenosyl-L-homocysteine (R05810, EC 2.1.1.271). Catalysed by precorrin-4/cobalt-precorrin-4 C11-methyltransferase: cobM.
- Cobalt-dihydro-precorrin 6 <=> Cobalt-precorrin 7. Cobalt-dihydro-precorrin 6 + S-Adenosyl-L-methionine <=> Cobalt-precorrin 7 + S-Adenosyl-L-homocysteine + CO2 (R07774, EC 2.1.1.196). Catalysed by precorrin-6B C5,15-methyltransferase / cobalt-precorrin-6B C5,C15-methyltransferase: cbiE.
- Cobalt-precorrin 7 <=> Cobalt-precorrin 8. Cobalt-precorrin 7 + S-Adenosyl-L-methionine <=> Cobalt-precorrin 8 + S-Adenosyl-L-homocysteine (R07775, EC 2.1.1.289). Catalysed by precorrin-6B C5,15-methyltransferase / cobalt-precorrin-6B C5,C15-methyltransferase: cbiE.
- Dolichyl phosphate D-mannose + [Protein]-L-serine <=> (Man)1 (Ser/Thr)1. Dolichyl phosphate D-mannose + [Protein]-L-serine <=> Dolichyl phosphate + G13027 (R07620, EC 2.4.1.109). Catalysed by dolichyl-phosphate-mannose-protein mannosyltransferase: OIM94_16720.
- Delta1-Piperideine-2-carboxylate <=> L-Pipecolate. L-Pipecolate + NADP+ <=> Delta1-Piperideine-2-carboxylate + NADPH + H+ (R02203, EC 1.5.1.21). Catalysed by delta1-piperideine-2-carboxylate reductase: OIM94_19270.
- D-Glycerate <=> 3-Phospho-D-glycerate. ATP + D-Glycerate <=> ADP + 3-Phospho-D-glycerate (R01514, EC 2.7.1.31). Catalysed by D-glycerate 3-kinase: OIM94_18875.
- GTP <=> 2,5-Diamino-6-(5-phospho-D-ribosylamino)pyrimidin-4(3H)-one. GTP + 4 H2O <=> Formate + 2,5-Diamino-6-(5-phospho-D-ribosylamino)pyrimidin-4(3H)-one + 2 Orthophosphate (R00425, EC 3.5.4.25). Catalysed by GTP cyclohydrolase II: ribA (OIM94_12405); 3,4-dihydroxy 2-butanone 4-phosphate synthase / GTP cyclohydrolase II: ribB (OIM94_11880).
- 2,5-Diamino-6-(5-phospho-D-ribosylamino)pyrimidin-4(3H)-one <=> 5-Amino-6-(5'-phosphoribosylamino)uracil. 2,5-Diamino-6-(5-phospho-D-ribosylamino)pyrimidin-4(3H)-one + H2O <=> 5-Amino-6-(5'-phosphoribosylamino)uracil + Ammonia (R03459, EC 3.5.4.26). Catalysed by diaminohydroxyphosphoribosylaminopyrimidine deaminase / 5-amino-6-(5-phosphoribosylamino)uracil reductase: ribD (OIM94_11890).
- 5-Amino-6-(5'-phosphoribosylamino)uracil <=> 5-Amino-6-(5'-phospho-D-ribitylamino)uracil. 5-Amino-6-(5'-phospho-D-ribitylamino)uracil + NADP+ <=> 5-Amino-6-(5'-phosphoribosylamino)uracil + NADPH + H+ (R03458, EC 1.1.1.193). Catalysed by diaminohydroxyphosphoribosylaminopyrimidine deaminase / 5-amino-6-(5-phosphoribosylamino)uracil reductase: ribD.
- D-Ribulose 5-phosphate <=> L-3,4-Dihydroxybutan-2-one 4-phosphate. D-Ribulose 5-phosphate <=> L-3,4-Dihydroxybutan-2-one 4-phosphate + Formate (R07281, EC 4.1.99.12). Catalysed by 3,4-dihydroxy 2-butanone 4-phosphate synthase / GTP cyclohydrolase II: ribB.
- 5-Amino-6-(1-D-ribitylamino)uracil + L-3,4-Dihydroxybutan-2-one 4-phosphate <=> 6,7-Dimethyl-8-(D-ribityl)lumazine. 5-Amino-6-(1-D-ribitylamino)uracil + L-3,4-Dihydroxybutan-2-one 4-phosphate <=> 6,7-Dimethyl-8-(D-ribityl)lumazine + 2 H2O + Orthophosphate (R04457, EC 2.5.1.78). Catalysed by 6,7-dimethyl-8-ribityllumazine synthase: ribH (OIM94_11875).
- 4-Hydroxybenzoate + all-trans-Polyprenyl diphosphate <=> 4-Hydroxy-3-polyprenylbenzoate. all-trans-Polyprenyl diphosphate + 4-Hydroxybenzoate <=> 4-Hydroxy-3-polyprenylbenzoate + Diphosphate (R05000, EC 2.5.1.39). Catalysed by 4-hydroxybenzoate polyprenyltransferase: ubiA (OIM94_14355).
- 2-Polyprenyl-6-hydroxyphenol <=> 2-Polyprenyl-6-methoxyphenol. 2-Polyprenyl-6-hydroxyphenol + S-Adenosyl-L-methionine <=> 2-Polyprenyl-6-methoxyphenol + S-Adenosyl-L-homocysteine (R08769, EC 2.1.1.222). Catalysed by 2-polyprenyl-6-hydroxyphenyl methylase / 3-demethylubiquinone-9 3-methyltransferase: ubiG (OIM94_12820).
- 3-Demethylubiquinol <=> Ubiquinol. S-Adenosyl-L-methionine + 3-Demethylubiquinol <=> S-Adenosyl-L-homocysteine + Ubiquinol (R12657, EC 2.1.1.64). Catalysed by 2-polyprenyl-6-hydroxyphenyl methylase / 3-demethylubiquinone-9 3-methyltransferase: ubiG.
- L-Homoserine <=> O-Phospho-L-homoserine. ATP + L-Homoserine <=> ADP + O-Phospho-L-homoserine (R01771, EC 2.7.1.39). Catalysed by homoserine kinase type II: thrB (OIM94_08750).
- L-Cystathionine <=> L-Homocysteine. L-Cystathionine + H2O <=> L-Homocysteine + Ammonia + Pyruvate (R01286, EC 4.4.1.13). Catalysed by cysteine-S-conjugate beta-lyase: metC (OIM94_11525).
- trans-Cinnamate <=> cis-3-(3-Carboxyethenyl)-3,5-cyclohexadiene-1,2-diol. trans-Cinnamate + Oxygen + NADH + H+ <=> cis-3-(3-Carboxyethenyl)-3,5-cyclohexadiene-1,2-diol + NAD+ (R06783, EC 1.14.12.19). Catalysed by 3-phenylpropionate/trans-cinnamate dioxygenase ferredoxin reductase component: OIM94_17805.
- 3-Oxoadipyl-CoA <=> Succinyl-CoA. Succinyl-CoA + Acetyl-CoA <=> CoA + 3-Oxoadipyl-CoA (R00829, EC 2.3.1.16). Catalysed by acetyl-CoA acyltransferase: OIM94_07900.
- Coproporphyrin III <=> Fe-coproporphyrin III. Fe-coproporphyrin III + 2 H+ <=> Coproporphyrin III + Fe2+ (R11329, EC 4.99.1.9). Catalysed by protoporphyrin/coproporphyrin ferrochelatase: hemH.
- 3-Methylbutanoyl-CoA <=> 3-Methylcrotonyl-CoA. 3-Methylbutanoyl-CoA + FAD <=> 3-Methylcrotonyl-CoA + FADH2 (R04095, EC 1.3.8.7). Catalysed by acyl-CoA dehydrogenase: OIM94_06130.
- Oxaloacetate <=> L-Aspartate. L-Aspartate + 2-Oxoglutarate <=> Oxaloacetate + L-Glutamate (R00355, EC 2.6.1.1). Catalysed by aspartate aminotransferase: OIM94_12520.
- Glycine <=> 5-Aminolevulinate. Succinyl-CoA + Glycine <=> 5-Aminolevulinate + CoA + CO2 (R00830, EC 2.3.1.37). Catalysed by 5-aminolevulinate synthase: hemA (OIM94_16085).
- Anthraniloyl-CoA <=> 2-Methylquinolin-4-ol. Anthraniloyl-CoA + 2 Malonyl-CoA <=> 2-Methylquinolin-4-ol + 3 CO2 + 3 CoA (R12049, EC 2.3.1.-). Catalysed by acyl carrier protein: OIM94_06250.
- Indoleglycerol phosphate <=> Indole. Indoleglycerol phosphate <=> Indole + D-Glyceraldehyde 3-phosphate (R02340, EC 4.2.1.20). Catalysed by tryptophan synthase alpha chain: trpA (OIM94_03910).
- 3-Methyl-2-oxobutanoic acid <=> 2-Dehydropantoate. 5,10-Methylenetetrahydrofolate + 3-Methyl-2-oxobutanoic acid + H2O <=> Tetrahydrofolate + 2-Dehydropantoate (R01226, EC 2.1.2.11). Catalysed by 3-methyl-2-oxobutanoate hydroxymethyltransferase: panB (OIM94_17250).
- Pantetheine 4'-phosphate <=> Dephospho-CoA. ATP + Pantetheine 4'-phosphate <=> Diphosphate + Dephospho-CoA (R03035, EC 2.7.7.3). Catalysed by pantetheine-phosphate adenylyltransferase: coaD (OIM94_09455).
- Acetate <=> Acetyl-CoA. ATP + Acetate + CoA <=> AMP + Diphosphate + Acetyl-CoA (R00235, EC 6.2.1.1). Catalysed by acetyl-CoA synthetase: acs (OIM94_15720).
- D-Glucose 1-phosphate <=> UDP-glucose. UTP + D-Glucose 1-phosphate <=> Diphosphate + UDP-glucose (R00289, EC 2.7.7.9). Catalysed by UTP--glucose-1-phosphate uridylyltransferase: galU (OIM94_18315).
- 10-Formyltetrahydrofolate <=> 5,10-Methenyltetrahydrofolate. 5,10-Methenyltetrahydrofolate + H2O <=> 10-Formyltetrahydrofolate + H+ (R01655, EC 3.5.4.9). Catalysed by methylenetetrahydrofolate dehydrogenase (NADP+) / methenyltetrahydrofolate cyclohydrolase: folD (OIM94_09975).
- 5,10-Methenyltetrahydrofolate <=> 5,10-Methylenetetrahydrofolate. 5,10-Methylenetetrahydrofolate + NADP+ <=> 5,10-Methenyltetrahydrofolate + NADPH (R01220, EC 1.5.1.5). Catalysed by methylenetetrahydrofolate dehydrogenase (NADP+) / methenyltetrahydrofolate cyclohydrolase: folD.
- 5,10-Methylenetetrahydrofolate <=> 5-Methyltetrahydrofolate. 5-Methyltetrahydrofolate + NAD+ <=> 5,10-Methylenetetrahydrofolate + NADH + H+ (R07168, EC 1.5.1.54). Catalysed by methylenetetrahydrofolate reductase (NADH): metF (OIM94_10665).
- O-Phospho-4-hydroxy-L-threonine <=> 2-Amino-3-oxo-4-phosphonooxybutyrate. O-Phospho-4-hydroxy-L-threonine + NAD+ <=> 2-Amino-3-oxo-4-phosphonooxybutyrate + NADH + H+ (R05681, EC 1.1.1.262). Catalysed by 4-hydroxythreonine-4-phosphate dehydrogenase: pdxA (OIM94_03560).
- 2-Amino-3-oxo-4-phosphonooxybutyrate <=> 3-Amino-2-oxopropyl phosphate. 2-Amino-3-oxo-4-phosphonooxybutyrate <=> 3-Amino-2-oxopropyl phosphate + CO2 (R07406, EC 1.1.1.262). Catalysed by 4-hydroxythreonine-4-phosphate dehydrogenase: pdxA.
- Pyridoxine phosphate <=> Pyridoxal phosphate. Pyridoxine phosphate + Oxygen <=> Hydrogen peroxide + Pyridoxal phosphate (R00278, EC 1.4.3.5). Catalysed by pyridoxamine 5'-phosphate oxidase: pdxH (OIM94_11750).
- IMP <=> Inosine. IMP + H2O <=> Inosine + Orthophosphate (R01126, EC 3.1.3.5). Catalysed by 5'/3'-nucleotidase: surE (OIM94_02440).
- AMP <=> Adenosine. AMP + H2O <=> Adenosine + Orthophosphate (R00183, EC 3.1.3.5). Catalysed by 5'/3'-nucleotidase: surE.
- Hypoxanthine <=> Xanthine. Hypoxanthine + NAD+ + H2O <=> Xanthine + NADH + H+ (R01768, EC 1.17.1.4). Catalysed by xanthine dehydrogenase YagS FAD-binding subunit: OIM94_18590.
- Xanthine <=> Urate. Xanthine + NAD+ + H2O <=> Urate + NADH + H+ (R02103, EC 1.17.1.4). Catalysed by xanthine dehydrogenase YagS FAD-binding subunit: OIM94_18590.
- N-Carbamoyl-L-aspartate <=> (S)-Dihydroorotate. (S)-Dihydroorotate + H2O <=> N-Carbamoyl-L-aspartate (R01993, EC 3.5.2.3). Catalysed by dihydroorotase: OIM94_14300.
- Orotate + 5-Phospho-alpha-D-ribose 1-diphosphate <=> Orotidine 5'-phosphate. Orotidine 5'-phosphate + Diphosphate <=> Orotate + 5-Phospho-alpha-D-ribose 1-diphosphate (R01870, EC 2.4.2.10). Catalysed by orotate phosphoribosyltransferase: pyrE (OIM94_10435).
- Orotidine 5'-phosphate <=> UMP. Orotidine 5'-phosphate <=> UMP + CO2 (R00965, EC 4.1.1.23). Catalysed by orotidine-5'-phosphate decarboxylase: pyrF (OIM94_03885).
- 7,8-Diaminononanoate <=> Dethiobiotin. ATP + 7,8-Diaminononanoate + CO2 <=> ADP + Orthophosphate + Dethiobiotin (R03182, EC 6.3.3.3). Catalysed by dethiobiotin synthetase: bioD (OIM94_03790).
- Dethiobiotin <=> Biotin. Dethiobiotin + Sulfur donor + 2 S-Adenosyl-L-methionine + 2 e- + 2 H+ <=> Biotin + 2 L-Methionine + 2 5'-Deoxyadenosine (R01078, EC 2.8.1.6). Catalysed by biotin synthase: bioB (OIM94_03605).
- (Gal)1 (GlcNAc)2 (S)1 <=> (Gal)1 (GlcNAc)1 (S)1. G13074 + H2O <=> G01391 + N-Acetyl-D-glucosamine (R07809, EC 3.2.1.52). Catalysed by hexosaminidase: OIM94_01075.
- (Gal)1 (GlcNAc)2 (S)2 <=> (Gal)1 (GlcNAc)1 (S)1. G13073 + H2O <=> G01391 + N-Acetyl-D-glucosamine 6-sulfate (R07810, EC 3.2.1.52). Catalysed by hexosaminidase: OIM94_01075.
- Indoleglycerol phosphate <=> L-Tryptophan. L-Serine + Indoleglycerol phosphate <=> L-Tryptophan + D-Glyceraldehyde 3-phosphate + H2O (R02722, EC 4.2.1.20). Catalysed by tryptophan synthase alpha chain: trpA.
- (2R)-3-Sulfolactate <=> 3-Sulfopyruvate. (2R)-3-Sulfolactate + NAD+ <=> 3-Sulfopyruvate + NADH + H+ (R07136, EC 1.1.1.37). Catalysed by malate dehydrogenase: mdh.
- D-Glucuronate <=> D-Fructuronate (R01482, EC 5.3.1.12). Catalysed by glucuronate isomerase: uxaC (OIM94_00875).
- L-Tyrosine <=> 3-(4-Hydroxyphenyl)pyruvate. L-Tyrosine + 2-Oxoglutarate <=> 3-(4-Hydroxyphenyl)pyruvate + L-Glutamate (R00734, EC 2.6.1.1). Catalysed by aspartate aminotransferase: OIM94_12520.
- Homogentisate <=> 4-Maleylacetoacetate. Homogentisate + Oxygen <=> 4-Maleylacetoacetate (R02519, EC 1.13.11.5). Catalysed by homogentisate 1,2-dioxygenase: hmgA (OIM94_04510).
- 4-Maleylacetoacetate <=> 4-Fumarylacetoacetate (R03181, EC 5.2.1.2). Catalysed by maleylacetoacetate isomerase: maiA (OIM94_10405).
- (R)-Pantoate + beta-Alanine <=> Pantothenate. ATP + (R)-Pantoate + beta-Alanine <=> AMP + Diphosphate + Pantothenate (R02473, EC 6.3.2.1). Catalysed by pantoate--beta-alanine ligase: panC (OIM94_12600).
- 3-Oxopropanoate <=> Acetyl-CoA. 3-Oxopropanoate + CoA + NAD+ <=> Acetyl-CoA + CO2 + NADH + H+ (R00705, EC 1.2.1.18, 1.2.1.27). Catalysed by malonate-semialdehyde dehydrogenase (acetylating) / methylmalonate-semialdehyde dehydrogenase: OIM94_08495.
- 3-Oxopropanoate <=> Acetyl-CoA. 3-Oxopropanoate + CoA + NADP+ <=> Acetyl-CoA + CO2 + NADPH + H+ (R00706, EC 1.2.1.18). Catalysed by malonate-semialdehyde dehydrogenase (acetylating) / methylmalonate-semialdehyde dehydrogenase: OIM94_08495.
- Dephospho-CoA <=> CoA. ATP + Dephospho-CoA <=> ADP + CoA (R00130, EC 2.7.1.24). Catalysed by dephospho-CoA kinase: coaE (OIM94_12180).
- D-Galacturonate <=> D-Tagaturonate (R01983, EC 5.3.1.12). Catalysed by glucuronate isomerase: uxaC.
- N-Succinyl-L-glutamate 5-semialdehyde <=> N-Succinyl-L-glutamate. N-Succinyl-L-glutamate 5-semialdehyde + NAD+ + H2O <=> N-Succinyl-L-glutamate + NADH + H+ (R05049, EC 1.2.1.71). Catalysed by succinylglutamic semialdehyde dehydrogenase: astD (OIM94_04635).
- GTP <=> (8S)-3',8-Cyclo-7,8-dihydroguanosine 5'-triphosphate. GTP + S-Adenosyl-L-methionine + Reduced acceptor <=> (8S)-3',8-Cyclo-7,8-dihydroguanosine 5'-triphosphate + 5'-Deoxyadenosine + L-Methionine + Acceptor (R09394, EC 4.1.99.22). Catalysed by GTP 3',8-cyclase: moaA (OIM94_04810).
- (8S)-3',8-Cyclo-7,8-dihydroguanosine 5'-triphosphate <=> Precursor Z. (8S)-3',8-Cyclo-7,8-dihydroguanosine 5'-triphosphate + H2O <=> Precursor Z + Diphosphate (R11372, EC 4.6.1.17). Catalysed by cyclic pyranopterin monophosphate synthase: moaC (OIM94_05000).
- Molybdopterin <=> Adenylated molybdopterin. ATP + Molybdopterin <=> Diphosphate + Adenylated molybdopterin (R09726, EC 2.7.7.75). Catalysed by molybdopterin adenylyltransferase: moaB (OIM94_04280).
- 8-Amino-7-(carboxyamino)nonanoate <=> Dethiobiotin. 8-Amino-7-(carboxyamino)nonanoate + ATP <=> Dethiobiotin + ADP + Orthophosphate (R12934, EC 6.3.3.3). Catalysed by dethiobiotin synthetase: bioD.
- L-Histidine <=> Hercynine. L-Histidine + 3 S-Adenosyl-L-methionine + H+ <=> Hercynine + 3 S-Adenosyl-L-homocysteine (R01169, EC 2.1.1.44). Catalysed by L-histidine Nalpha-methyltransferase: egtD (OIM94_10330).
- GDP-mannose <=> GDP-4-dehydro-6-deoxy-D-mannose. GDP-mannose <=> GDP-4-dehydro-6-deoxy-D-mannose + H2O (R00888, EC 4.2.1.47). Catalysed by GDPmannose 4,6-dehydratase: gmd (OIM94_12920).
- Sulfate <=> Adenylyl sulfate. ATP + Sulfate <=> Diphosphate + Adenylyl sulfate (R00529, EC 2.7.7.4). Catalysed by bifunctional enzyme CysN/CysC: cysN (OIM94_18240); sulfate adenylyltransferase subunit 2: cysD (OIM94_18245).
- Adenylyl sulfate <=> 3'-Phosphoadenylyl sulfate. ATP + Adenylyl sulfate <=> ADP + 3'-Phosphoadenylyl sulfate (R00509, EC 2.7.1.25). Catalysed by bifunctional enzyme CysN/CysC: cysN.
- (S)-1-Pyrroline-5-carboxylate <=> L-Proline. L-Proline + NAD+ <=> (S)-1-Pyrroline-5-carboxylate + NADH + H+ (R01248, EC 1.5.1.2). Catalysed by pyrroline-5-carboxylate reductase: proC.
- GMP <=> Guanosine. GMP + H2O <=> Guanosine + Orthophosphate (R01227, EC 3.1.3.5). Catalysed by 5'/3'-nucleotidase: surE.
- 4-Amino-5-hydroxymethyl-2-methylpyrimidine <=> 4-Amino-2-methyl-5-(phosphooxymethyl)pyrimidine. ATP + 4-Amino-5-hydroxymethyl-2-methylpyrimidine <=> ADP + 4-Amino-2-methyl-5-(phosphooxymethyl)pyrimidine (R03471, EC 2.7.1.49). Catalysed by hydroxymethylpyrimidine/phosphomethylpyrimidine kinase: thiD.
- 3-(Methylthio)propanoyl-CoA <=> 3-(Methylthio)acryloyl-CoA. 3-(Methylthio)propanoyl-CoA + Acceptor <=> 3-(Methylthio)acryloyl-CoA + Reduced acceptor (R11130, EC 1.3.99.41). Catalysed by 3-(methylsulfanyl)propanoyl-CoA dehydrogenase: OIM94_04030.
- Phenylpyruvate <=> L-Phenylalanine. L-Phenylalanine + 2-Oxoglutarate <=> Phenylpyruvate + L-Glutamate (R00694, EC 2.6.1.1). Catalysed by aspartate aminotransferase: OIM94_12520.
- Isocitrate <=> Citrate. Citrate <=> Isocitrate (R01324, EC 4.2.1.3). Catalysed by aconitate hydratase A / 2-methylisocitrate dehydratase: acnA.
- CDP-diacylglycerol <=> Phosphatidylserine. CDP-diacylglycerol + L-Serine <=> CMP + Phosphatidylserine (R01800, EC 2.7.8.8). Catalysed by CDP-diacylglycerol---serine O-phosphatidyltransferase: pssA (OIM94_03465).
- L-Ornithine <=> Putrescine. L-Ornithine <=> Putrescine + CO2 (R00670, EC 4.1.1.17). Catalysed by ornithine decarboxylase: OIM94_06395.
- gamma-L-Glutamyl-L-cysteine <=> Glutathione. ATP + gamma-L-Glutamyl-L-cysteine + Glycine <=> ADP + Orthophosphate + Glutathione (R00497, EC 6.3.2.3). Catalysed by glutathione synthase: gshB (OIM94_13845).
- UDP-glucuronate <=> UDP-D-galacturonate (R01385, EC 5.1.3.6). Catalysed by UDP-glucuronate 4-epimerase: OIM94_18325.
- UDP-N-acetyl-alpha-D-glucosamine <=> UDP-N-acetyl-D-mannosamine (R00420, EC 5.1.3.14). Catalysed by UDP-N-acetylglucosamine 2-epimerase (non-hydrolysing): wecB (OIM94_18310).
- Ubiquinone + NADH + H+ => Ubiquinol + NAD+. Ubiquinone + NADH + H+ + 4 H+ <=> Ubiquinol + NAD+ + 4 H+ (R11945, EC 7.1.1.2). Catalysed by NADH-quinone oxidoreductase subunit F: nuoF (OIM94_04410); NADH-quinone oxidoreductase subunit G: nuoG (OIM94_04405); NADH-quinone oxidoreductase subunit H: nuoH (OIM94_04400); NADH-quinone oxidoreductase subunit I: nuoI (OIM94_04395); NADH-quinone oxidoreductase subunit K: nuoK (OIM94_04385); NADH-quinone oxidoreductase subunit L: nuoL (OIM94_04380); NADH-quinone oxidoreductase subunit N: nuoN (OIM94_04370).
- 2-Oxoadipate <=> Glutaryl-CoA. 2-Oxoadipate + CoA + NAD+ <=> Glutaryl-CoA + CO2 + NADH + H+ (R01933, EC 1.2.1.-). Catalysed by dihydrolipoyl dehydrogenase: lpdA; 2-oxoglutarate dehydrogenase E2 component (dihydrolipoamide succinyltransferase): odhB.
- Malonyl-[acyl-carrier protein] + Hexadecanoyl-[acp] <=> 3-Oxostearoyl-[acp]. Hexadecanoyl-[acp] + Malonyl-[acyl-carrier protein] <=> 3-Oxostearoyl-[acp] + Acyl-carrier protein + CO2 (R07762, EC 2.3.1.179). Catalysed by 3-oxoacyl-[acyl-carrier-protein] synthase II: fabF.
- 3-Oxostearoyl-[acp] <=> (3R)-3-Hydroxyoctadecanoyl-[acyl-carrier protein]. 3-Oxostearoyl-[acp] + NADPH + H+ <=> (3R)-3-Hydroxyoctadecanoyl-[acyl-carrier protein] + NADP+ (R07763, EC 1.1.1.100). Catalysed by 3-oxoacyl-[acyl-carrier protein] reductase: OIM94_09495.
- (3R)-3-Hydroxyoctadecanoyl-[acyl-carrier protein] <=> (2E)-Octadecenoyl-[acp]. (3R)-3-Hydroxyoctadecanoyl-[acyl-carrier protein] <=> (2E)-Octadecenoyl-[acp] + H2O (R07764, EC 2.3.1.-, 4.2.1.-). Catalysed by 3-hydroxyacyl-[acyl-carrier-protein] dehydratase: fabZ.
- (2E)-Octadecenoyl-[acp] <=> Octadecanoyl-[acyl-carrier protein]. (2E)-Octadecenoyl-[acp] + NADH + H+ <=> Octadecanoyl-[acyl-carrier protein] + NAD+ (R07765, EC 1.3.1.9). Catalysed by enoyl-[acyl-carrier protein] reductase I: fabI.
- CoA <=> Acyl-carrier protein. CoA + Apo-[acyl-carrier protein] <=> Adenosine 3',5'-bisphosphate + Acyl-carrier protein (R01625, EC 2.7.8.7). Catalysed by holo-[acyl-carrier protein] synthase: acpS (OIM94_10420).
- Pantetheine 4'-phosphate <=> Dephospho-CoA. Dephospho-CoA + H2O <=> Pantetheine 4'-phosphate + AMP (R03036, EC 3.6.1.9). Catalysed by nucleoside triphosphate diphosphatase: mazG (OIM94_03205).
- Poly-beta-hydroxybutyrate <=> (R)-3-((R)-3-Hydroxybutanoyloxy)butanoate. Poly-beta-hydroxybutyrate + H2O <=> Poly[(R)-3-hydroxybutanoate]x + (R)-3-((R)-3-Hydroxybutanoyloxy)butanoate (R05118, EC 3.1.1.75). Catalysed by poly(3-hydroxybutyrate) depolymerase: phaZ (OIM94_07915).
- Propanoyl-CoA <=> 2-Methylacetoacetyl-CoA. Propanoyl-CoA + Acetyl-CoA <=> CoA + 2-Methylacetoacetyl-CoA (R00927, EC 2.3.1.16). Catalysed by acetyl-CoA acyltransferase: OIM94_07900.
- L-Glutamate <=> L-Glutamine. L-Glutamine + H2O <=> L-Glutamate + Ammonia (R00256, EC 3.5.1.2, 6.3.5.5). Catalysed by carbamoyl-phosphate synthase large subunit: carB; carbamoyl-phosphate synthase small subunit: carA; phosphoribosylformylglycinamidine synthase subunit PurQ / glutaminase: purQ.
- L-Glutamate <=> D-Glutamate (R00260, EC 5.1.1.3). Catalysed by glutamate racemase: murI (OIM94_16095).
- 2-Oxoglutarate <=> L-Glutamate. 2 L-Glutamate + NADP+ <=> L-Glutamine + 2-Oxoglutarate + NADPH + H+ (R00114, EC 1.4.1.13). Catalysed by glutamate synthase (NADPH) large chain: gltB.
- 2-Oxoglutarate <=> L-Glutamate. L-Glutamate + NAD+ + H2O <=> 2-Oxoglutarate + Ammonia + NADH + H+ (R00243, EC 1.4.1.2). Catalysed by glutamate dehydrogenase: OIM94_16385.
- (4R)-4-Hydroxy-2-oxoglutarate <=> L-erythro-4-Hydroxyglutamate. L-erythro-4-Hydroxyglutamate + 2-Oxoglutarate <=> (4R)-4-Hydroxy-2-oxoglutarate + L-Glutamate (R05052, EC 2.6.1.1). Catalysed by aspartate aminotransferase: OIM94_12520.
- alpha-Aminopropiononitrile <=> Alanine. alpha-Aminopropiononitrile + 2 H2O <=> Alanine + Ammonia (R03542, EC 3.5.5.1). Catalysed by nitrilase: OIM94_05865.
- gamma-Amino-gamma-cyanobutanoate <=> Glutamate. gamma-Amino-gamma-cyanobutanoate + 2 H2O <=> Glutamate + Ammonia (R01887, EC 3.5.5.1). Catalysed by nitrilase: OIM94_05865.
- Acetate <=> Acetyl adenylate. ATP + Acetate <=> Diphosphate + Acetyl adenylate (R00316, EC 6.2.1.1). Catalysed by acetyl-CoA synthetase: acs.
- Acetyl adenylate <=> Acetyl-CoA. Acetyl adenylate + CoA <=> AMP + Acetyl-CoA (R00236, EC 6.2.1.1). Catalysed by acetyl-CoA synthetase: acs.
- alpha-D-Ribose 1,2-cyclic phosphate 5-phosphate <=> D-Ribose 1,5-bisphosphate. alpha-D-Ribose 1,2-cyclic phosphate 5-phosphate + H2O <=> D-Ribose 1,5-bisphosphate (R10205, EC 3.1.4.55). Catalysed by phosphoribosyl 1,2-cyclic phosphate phosphodiesterase: OIM94_03350.
- Acetyl phosphate <=> Acetate. Acetyl phosphate + H2O <=> Acetate + Orthophosphate (R00317, EC 3.6.1.7). Catalysed by acylphosphatase: OIM94_03055.
- Pyruvate <=> Acetyl-CoA. Pyruvate + CoA + NAD+ <=> Acetyl-CoA + CO2 + NADH + H+ (R00209, EC 1.2.1.104). Catalysed by pyruvate dehydrogenase E1 component subunit alpha: pdhA (OIM94_04110); pyruvate dehydrogenase E1 component subunit beta: OIM94_04105; dihydrolipoyl dehydrogenase: lpdA.
- Pyruvate <=> L-Cysteine. L-Cysteine + H2O <=> Hydrogen sulfide + Pyruvate + Ammonia (R00782, EC 4.4.1.13). Catalysed by cysteine-S-conjugate beta-lyase: metC.
- L-Cystine <=> Thiocysteine. L-Cystine + H2O <=> Pyruvate + Ammonia + Thiocysteine (R02408, EC 4.4.1.13). Catalysed by cysteine-S-conjugate beta-lyase: metC.
- L-Cysteate <=> 3-Sulfopyruvate. L-Cysteate + 2-Oxoglutarate <=> 3-Sulfopyruvate + L-Glutamate (R02433, EC 2.6.1.1). Catalysed by aspartate aminotransferase: OIM94_12520.

Name of this pathway: Metabolic pathways - Sphingomonas sp. R1
KEGG pathway sprr01100
